Reactions with no subsystem in Octadecabacter arcticus 238
Subsystem of Path2Models BMID000000142459, a genome-scale metabolic model of Octadecabacter arcticus 238. It holds 20 reactions and 56 genes.

1. succinate:acceptor oxidoreductase, EC 1.3.99.1
   AH2 + fumarate(2-) ⇌ succinate(2-) + an oxidized electron acceptor  (intracellular)
   Genes: OA238_c04300 or OA238_c04310 or OA238_c04320 or OA238_c04340

2. O3-acetyl-L-serine:thiosulfate 2-amino-2-carboxyethyltransferase (reducing, L-cysteine-forming), EC 2.5.1.47, 2.5.1.49, 4.2.99.8
   H(+) + thioredoxin + trioxidosulfanidosulfate(1-) + O-acetyl-L-serine zwitterion ⇌ thioredoxin disulfide + acetate + L-cysteine zwitterion + HSO(3)(-)  (intracellular)
   Genes: OA238_c20370 or OA238_c07430

3. citrate oxaloacetate-lyase (forming acetate from the pro-S carboxymethyl group of citrate), EC 4.1.3.6
   citrate ⇌ acetate + oxaloacetate  (intracellular)
   Genes: OA238_160p0990 or OA238_c12070

4. methanol:hydrogen-peroxide oxidoreductase, EC 1.11.1.21, 1.11.1.6, 1.11.1.7
   2 H2O + formaldehyde ⇌ methanol + hydrogen peroxide  (intracellular)
   Genes: OA238_c19500

5. Cystathionine L-homocysteine-lyase (deaminating), EC 4.4.1.8
   H2O + cystathionine ⇌ homocysteine zwitterion + NH4(+) + pyruvate  (intracellular)
   Genes: OA238_c02000

6. 2-Acetolactate pyruvate-lyase (carboxylating), EC 2.2.1.6
   pyruvate + 2-Hydroxyethyl-ThPP ⇌ H(+) + 2-acetyllactate + Thiamine diphosphate  (intracellular)
   Genes: OA238_c01700 or OA238_c23310 or OA238_c23320

7. pyruvate:NAD+ 2-oxidoreductase (CoA-acetylating), EC 1.2.1.-, 1.2.1.51, 1.2.4.1, 1.8.1.4, 2.3.1.12
   CoA + pyruvate + NAD(+) ⇌ NADH(2-) + CO(2) + acetyl-CoA(4-)  (intracellular)
   Genes: OA238_160p1370 or OA238_c04150 or OA238_c11020 or OA238_c11030 or OA238_c11040 or OA238_c11670 or OA238_c14590 or OA238_c14600 or OA238_c39890 or OA238_c39900 or OA238_c39910 or OA238_c43230 or OA238_c43240

8. Acetyl-CoA:carbon-dioxide ligase (ADP-forming), EC 6.4.1.2
   acetyl-CoA(4-) + Carboxybiotin-carboxyl-carrier protein ⇌ malonyl-CoA(5-) + Holo-[carboxylase]  (intracellular)
   Genes: OA238_c01260 or OA238_c25070 or OA238_c25080 or OA238_c37270 or OA238_c42840

9. biotin-carboxyl-carrier-protein:carbon-dioxide ligase (ADP-forming), EC 6.3.4.14
   ATP + bicarbonate + Holo-[carboxylase] ⇌ Carboxybiotin-carboxyl-carrier protein + ADP + phosphate  (intracellular)
   Genes: OA238_c25080 or OA238_c42840 or OA238_c01260 or OA238_c25070 or OA238_c37270

10. Tetrahydrosarcinapterin + Acetyl-CoA <=> 5-Methyl-H4SPT + CoA + CO, EC 2.3.1.-
   5,6,7,8-tetrahydrosarcinapterin + acetyl-CoA(4-) ⇌ 5-methyltetrahydrosarcinapterin(4-) + CoA + carbon monoxide(1+)  (intracellular)
   Genes: OA238_c08220 or OA238_c08230 or OA238_c17750 or OA238_c17760 or OA238_c20670 or OA238_c20690 or OA238_c42720 or OA238_c42730

11. 2-Oxoglutarate dehydrogenase complex, EC 1.2.1.52, 1.2.4.2, 1.8.1.4, 2.3.1.61
   CoA + 2-oxoglutarate + NAD(+) ⇌ NADH(2-) + CO(2) + succinyl-CoA(5-)  (intracellular)
   Genes: OA238_c04150 or OA238_c04170 or OA238_c04180 or OA238_c11670

12. 2-oxoglutarate:[dihydrolipoyllysine-residue succinyltransferase]-lipoyllysine 2-oxidoreductase (decarboxylating, acceptor-succinylating), EC 1.2.4.2
   2 H(+) + 2-oxoglutarate + Enzyme N6-(lipoyl)lysine ⇌ CO(2) + [Dihydrolipoyllysine-residue succinyltransferase] S-succinyldihydrolipoyllysine  (intracellular)
   Genes: OA238_c04150 or OA238_c04170 or OA238_c04180 or OA238_c11670

13. R09094
   H(+) + formate ⇌ CO(2) + H2  (intracellular)
   Genes: OA238_c08960 or OA238_c08970 or OA238_c08980 or OA238_c09050

14. RXN-13158.c, EC 1.1.1.85
   NAD(+) + (2R,3S)-3-isopropylmalate(2-) ⇌ NADH(2-) + CO(2) + 4-methyl-2-oxopentanoate  (intracellular)
   Genes: OA238_c00860

15. L-Histidinol:NAD+ oxidoreductase, EC 1.1.1.23
   3 H(+) + 2 NADH(2-) + L-histidine zwitterion ⇌ L-histidinol(1+) + H2O + 2 NAD(+)  (intracellular)
   Genes: OA238_c23860

16. citrate hydroxymutase, EC 4.2.1.3
   isocitrate(3-) ⇌ citrate  (intracellular)
   Genes: OA238_160p0470 or OA238_c10380

17. 3-isopropylmalate dehydratase, EC 4.2.1.33
   (2S)-2-isopropylmalate(2-) ⇌ (2R,3S)-3-isopropylmalate(2-)  (intracellular)
   Genes: OA238_c00750 or OA238_c08020 or OA238_c25950 or OA238_c00760 or OA238_c08010 or OA238_c25960

18. BIOMASS_REACTION
   glycine + L-tyrosine zwitterion + L-aspartate(1-) + L-lysinium(1+) + L-threonine zwitterion + L-isoleucine zwitterion + L-leucine zwitterion + L-valine zwitterion + L-argininium(1+) + L-asparagine zwitterion + glutamate(1-) + L-glutamine zwitterion + L-proline + L-histidine zwitterion + L-alanine zwitterion + L-serine + L-cysteine zwitterion + L-methionine zwitterion + L-phenylalanine + L-tryptophan zwitterion + AMP + GMP(3-) + CMP + UMP(2-) + dAMP + dGMP(2-) + dCMP(2-) + dTMP + glycogen + ATP → ADP + phosphate + biomass  (biomass)

19. R07465
   2-iminoacetate + C15815 + L-tyrosine zwitterion ⇌ 4-methyl-5-(2-phosphonatooxyethyl)thiazole(2-)  (intracellular)
   Genes: OA238_c39770

20. R07464
   4-methyl-5-(2-phosphonatooxyethyl)thiazole(2-) ⇌ C15815 + 1-deoxy-D-xylulose 5-phosphate(2-) + L-tyrosine zwitterion  (intracellular)
   Genes: OA238_c39770